staphyloxanthin biosynthesis in Cutibacterium acnes
Subsystem of 1747.94 (emmamglass/PATHGENN), a genome-scale metabolic model of Cutibacterium acnes. It holds 3 reactions and 1 gene.
The model file names no subsystems; reactions are grouped by the subsystem or pathway that their identifiers have in BiGG, VMH, KEGG or MetaCyc, so a group may be only a fragment of its pathway.
Gene identifiers with a prefix, such as mgg:MPLG2_2121, appear to be sequence matches in KEGG and can belong to other species.

- FADH2 + 4,4'-Diaponeurosporene => (6E,8E,10E,12E,14E,16E,18E)-2,6,10,15,19,23-hexamethyltetracosa-2,6,8,10,12,14,16,18,22-nonaene + FAD in the cytosol. 4,4'-Diapophytoene:Fad Oxidoreductase (EC 1.3.8.2), encoded by mgg:MPLG2_2121.
- (6E,8E,10E,12E,14E,16E,18E)-2,6,10,15,19,23-hexamethyltetracosa-2,6,8,10,12,14,16,18,22-nonaene + FADH2 => FAD + (6E,8E,10E,12E,14E,18E)-2,6,10,15,19,23-hexamethyltetracosa-2,6,8,10,12,14,18,22-octaene in the cytosol. 4,4'-Diapophytoene:Fad Oxidoreductase (EC 1.3.8.2), encoded by mgg:MPLG2_2121.
- (6E,8E,10E,12E,14E,18E)-2,6,10,15,19,23-hexamethyltetracosa-2,6,8,10,12,14,18,22-octaene + FADH2 => Dehydrosqualene + FAD in the cytosol. 4,4'-Diapophytoene:Fad Oxidoreductase (EC 1.3.8.2), encoded by mgg:MPLG2_2121.